filtered-Reactions.tbl (DriesClose/Validation-PaRMMoSaHN): PWY-8427
Organism: an organism or community that the file does not name
13 reactions and 3 genes.

reaction | equation | compartment | EC | gene rule | PMID
rxn05329_c0: (3R)-3-Hydroxybutanoyl-[acyl-carrier-protein] hydro-lyase | (R)-3-Hydroxybutanoyl-[acyl-carrier protein] => H2O + But-2-enoyl-[acyl-carrier protein] | cytosol | 4.2.1.59, 4.2.1.58, 4.2.1.60, 4.2.1.61 | EABAIN_02765 or EABAIN_04210 | -
rxn07981_c0: 3-hydroxyacyl-[acyl-carrier-protein] dehydratase (n-C4:0) | (R)-3-Hydroxyacyl-[acyl-carrier protein] <=> H2O + But-2-enoyl-[acyl-carrier protein] | cytosol | 4.2.1.59, 4.2.1.58, 4.2.1.60, 4.2.1.61 | EABAIN_02765 or EABAIN_04210 | -
rxn05330_c0: (3R)-3-Hydroxybutanoyl-[acyl-carrier-protein] hydro-lyase | D-3-Hydroxyhexanoyl-[acp] <=> H2O + (2E)-Hexenoyl-[acp] | cytosol | 4.2.1.59, 4.2.1.58, 4.2.1.60, 4.2.1.61 | EABAIN_02765 or EABAIN_03965 or EABAIN_04210 | -
rxn05332_c0: (3R)-3-Hydroxypalmitoyl-[acyl-carrier-protein] hydro-lyase | R-3-hydroxypalmitoyl-acyl-carrierprotein- <=> H2O + (2E)-Hexadecenoyl-[acp] | cytosol | 4.2.1.59, 4.2.1.58, 4.2.1.60, 4.2.1.61 | EABAIN_02765 or EABAIN_03965 or EABAIN_04210 | -
rxn05333_c0: (3R)-3-Hydroxybutanoyl-[acyl-carrier-protein] hydro-lyase | (R)-3-Hydroxydecanoyl-[acyl-carrier protein] <=> H2O + (2E)-Decenoyl-[acp] | cytosol | 4.2.1.59, 4.2.1.58, 4.2.1.60, 4.2.1.61 | EABAIN_02765 or EABAIN_03965 or EABAIN_04210 | -
rxn05334_c0: (3R)-3-Hydroxybutanoyl-[acyl-carrier-protein] hydro-lyase | (R)-3-Hydroxyoctanoyl-[acyl-carrier protein] => H2O + (2E)-Octenoyl-[acp] | cytosol | 4.2.1.59, 4.2.1.58, 4.2.1.60, 4.2.1.61 | EABAIN_02765 or EABAIN_03965 or EABAIN_04210 | -
rxn05335_c0: (3R)-3-Hydroxypalmitoyl-[acyl-carrier-protein] hydro-lyase | HMA <=> H2O + (2E)-Tetradecenoyl-[acp] | cytosol | 4.2.1.59, 4.2.1.58, 4.2.1.60, 4.2.1.61 | EABAIN_02765 or EABAIN_03965 or EABAIN_04210 | -
rxn06698_c0: (3R)-3-Hydroxypalmitoyl-[acyl-carrier protein] hydro-lyase | R-3-hydroxypalmitoyl-acyl-carrierprotein- <=> H2O + 2-Hexadecenoyl-[acyl-carrier protein] | cytosol | 4.2.1.59, 4.2.1.58, 4.2.1.60, 4.2.1.61 | EABAIN_02765 or EABAIN_04210 | -
rxn07976_c0: 3-hydroxyacyl-[acyl-carrier-protein] dehydratase (n-C12:1) | (R)-3-hydroxy-cis-dodec-5-enoyl-[acyl-carrier protein] => H2O + trans-3-cis-5-dodecenoyl-[acyl-carrier protein] | cytosol | 4.2.1.59, 4.2.1.58, 4.2.1.60, 4.2.1.61 | EABAIN_02765 or EABAIN_04210 | -
rxn07977_c0: 3-hydroxyacyl-[acyl-carrier-protein] dehydratase (n-C14:1) | (R)-3-hydroxy-cis-myristol-7-eoyl-[acyl-carrier protein] => H2O + trans-3-cis-7-myristoleoyl-[acyl-carrier protein] | cytosol | 4.2.1.59, 4.2.1.58, 4.2.1.60, 4.2.1.61 | EABAIN_02765 or EABAIN_04210 | -
rxn07978_c0: 3-hydroxyacyl-[acyl-carrier-protein] dehydratase (n-C16:1) | (R)-3-hydroxy-cis-palm-9-eoyl-[acyl-carrier protein] => H2O + trans-3-cis-9-palmitoleoyl-[acyl-carrier protein] | cytosol | 4.2.1.59, 4.2.1.58, 4.2.1.60, 4.2.1.61 | EABAIN_02765 or EABAIN_04210 | -
rxn07979_c0: 3-hydroxyacyl-[acyl-carrier-protein] dehydratase (n-C18:0) | R-3-Hydroxyoctadecanoyl-acyl-carrierprotein- => H2O + trans-octadec-2-enoyl-[acyl-carrier protein] | cytosol | 4.2.1.59, 4.2.1.58, 4.2.1.60, 4.2.1.61 | EABAIN_02765 or EABAIN_04210 | -
rxn07980_c0: 3-hydroxyacyl-[acyl-carrier-protein] dehydratase (n-C18:1) | (R)-3-hydroxy-cis-vacc-11-enoyl-[acyl-carrier protein] => H2O + trans-3-cis-11-vacceoyl-[acyl-carrier protein] | cytosol | 4.2.1.59, 4.2.1.58, 4.2.1.60, 4.2.1.61 | EABAIN_02765 or EABAIN_04210 | -

Genes: EABAIN_02765, EABAIN_04210, EABAIN_03965